# Sulfur cycle - Phaeodactylum tricornutum
KEGG pathway pti01320
Organism: Phaeodactylum tricornutum (Eukaryotes > Protists > Stramenopiles > Diatoms)
Derived from the reference map by orthology, which does not show that the pathway is active here.
Class: Pathway map

Sulfur is one of the six most common chemical elements CHNOPS that constitute living organisms. This map shows a biogeochemical cycle of sulfur compounds and how different microorganisms are responsible for chemical transformations under different environments including atmospheric, hydrospheric and lithospheric environments. Details of chemical reactions and responsible enzymes are shown in map00920 for Sulfur metabolism. Here chemical transformations are represented by KEGG modules, including sulfur reduction from elemental sulfur to hydrogen sulfide by sulfur-reducing bacteria and archaea, sulfide oxidation from hydrogen sulfide to elemental sulfur by sulfur-oxidizing phototrophs, sulfur oxidataion from thiosulfate to sulfate by sulfur-oxidizing chemotrophs, dissimilatory sulfate reduction by sulfate-reducing bacteria and archaea, and assimilatory sulfate reduction by both prokaryotes and eukaryotes excluding animals.

Assimilatory sulfate reduction, sulfate => H2S (module M00176, partly present):
1. Sulfate => Adenylyl sulfate. ATP + Sulfate <=> Diphosphate + Adenylyl sulfate (R00529, EC 2.7.7.4). Catalysed by sulfate adenylyltransferase: PHATRDRAFT_42282; 3'-phosphoadenosine 5'-phosphosulfate synthase: PHATRDRAFT_19901.
2. Adenylyl sulfate => 3'-Phosphoadenylyl sulfate. ATP + Adenylyl sulfate <=> ADP + 3'-Phosphoadenylyl sulfate (R00509, EC 2.7.1.25). Catalysed by 3'-phosphoadenosine 5'-phosphosulfate synthase: PHATRDRAFT_19901.
3. 3'-Phosphoadenylyl sulfate => Sulfite. Thioredoxin + 3'-Phosphoadenylyl sulfate <=> Thioredoxin disulfide + Sulfite + Adenosine 3',5'-bisphosphate (R02021, EC 1.8.4.8). Catalysed by phosphoadenosine phosphosulfate reductase: PHATR_25956.
4. Sulfite => Hydrogen sulfide. Hydrogen sulfide + 6 Oxidized ferredoxin + 3 H2O <=> Sulfite + 6 Reduced ferredoxin + 6 H+ (R00859, EC 1.8.7.1). Catalysed by sulfite reductase (ferredoxin): PHATRDRAFT_24374.

Further reactions:
Hydrogen sulfide => L-Cysteine. O-Acetyl-L-serine + Hydrogen sulfide <=> L-Cysteine + Acetate (R00897, EC 2.5.1.47). Catalysed by cysteine synthase: CysK (PHATRDRAFT_54915), CysK (PHATRDRAFT_bd542).

Modules complete in this genome:
Cysteine biosynthesis, serine => cysteine (M00021)
